Bacterial chemotaxis - Acidovorax sp. KKS102
KEGG pathway ack02030
Organism: Acidovorax sp. KKS102 (Prokaryotes > Bacteria > Betaproteobacteria > Acidovorax)
Derived from the reference map by orthology, which does not show that the pathway is active here.
Class: Cellular Processes > Cell motility

Chemotaxis is the process by which cells sense chemical gradients in their environment and then move towards more favorable conditions. In chemotaxis, events at the receptors control autophosphorylation of the CheA histidine kinase, and the phosphohistidine is the substrate for the response regulator CheY, which catalyzes the transfer of the phosphoryl group to a conserved aspartate. The resulting CheY-P can interact with the switch mechanism in the motor. This interaction causes a change in behavior, such as in direction or speed of rotation of flagella.

[Interactions and regulation (reference wiring, genes placed by orthology)]
- C380_20725 [cheA] activates C380_20730 [cheY]/C380_20865 [cheY], C380_20705 [cheB]/C380_21980 [cheB] and C380_18495 [cheV] by phosphorylation.
- C380_20705 [cheB]/C380_21980 [cheB] activates and inhibits C380_08035 [mcp] group (C380_08035 [mcp], C380_09615 [mcp], C380_09610 [mcp], C380_00410 [mcp], C380_03800 [mcp], C380_09605 [mcp], C380_23795 [mcp], C380_16455 [mcp], C380_07840 [mcp], C380_03780 [mcp], C380_01570 [mcp], C380_09590 [mcp], C380_22100 [mcp], C380_06445 [mcp]) and C380_07115 [aer]/C380_17470 [aer] by demethylation.
- C380_07115 [aer]/C380_17470 [aer] activates the complex of C380_20720 [cheW]/C380_03670 [cheW]/C380_09600 [cheW] + C380_20725 [cheA].
- C380_08035 [mcp] group activates the complex of C380_20720 [cheW]/C380_03670 [cheW]/C380_09600 [cheW] + C380_20725 [cheA].
- C380_20730 [cheY]/C380_20865 [cheY] acts indirectly on the complex of C380_20770 [fliN] + C380_20775 [fliM] + C380_20805 [fliG].
- The complex of C380_20770 [fliN] + C380_20775 [fliM] + C380_20805 [fliG] acts indirectly on the complex of C380_20855 [motA] + C380_20860 [motB].
- C380_20710 [cheD] activates C380_08035 [mcp] group and C380_07115 [aer]/C380_17470 [aer].
- C380_20715 [cheR]/C380_21975 [cheR] activates and inhibits C380_08035 [mcp] group and C380_07115 [aer]/C380_17470 [aer] by methylation.
- C380_20870 [cheZ] inhibits C380_20730 [cheY]/C380_20865 [cheY] by dephosphorylation.
- C380_20770 [fliN] inhibits C380_20730 [cheY]/C380_20865 [cheY] by dephosphorylation.
- D-Ribose activates C380_21050 [rbsB].

[Genes]
- C380_08035: methyl-accepting chemotaxis sensory transducer [K03406]
- C380_09615: methyl-accepting chemotaxis sensory transducer [K03406]
- C380_09610: methyl-accepting chemotaxis sensory transducer [K03406]
- C380_00410: methyl-accepting chemotaxis sensory transducer [K03406]
- C380_03800: methyl-accepting chemotaxis sensory transducer [K03406]
- C380_09605: methyl-accepting chemotaxis sensory transducer [K03406]
- C380_23795: methyl-accepting chemotaxis sensory transducer [K03406]
- C380_16455: Cache sensor-containing methyl-accepting chemotaxis sensory transducer [K03406]
- C380_07840: methyl-accepting chemotaxis sensory transducer [K03406]
- C380_03780: Cache sensor-containing methyl-accepting chemotaxis sensory transducer [K03406]
- C380_01570: methyl-accepting chemotaxis protein [K03406]
- C380_09590: methyl-accepting chemotaxis sensory transducer [K03406]
- C380_22100: methyl-accepting chemotaxis sensory transducer [K03406]
- C380_06445: methyl-accepting chemotaxis sensory transducer [K03406]
- C380_07115: Pas/Pac sensor-containing methyl-accepting chemotaxis sensory transducer [K03776]
- C380_17470: methyl-accepting chemotaxis sensory transducer with Pas/Pac sensor [K03776]
- C380_21050: periplasmic-binding protein/LacI transcriptional regulator [K10439]
- C380_20725: CheA signal transduction histidine kinase [K03407; EC 2.7.13.3]
- C380_20720: putative CheW protein [K03408]
- C380_03670: CheW protein [K03408]
- C380_09600: CheW protein [K03408]
- C380_20730: response regulator receiver protein [K03413]
- C380_20865: response regulator receiver protein [K03413]
- C380_20870: chemotaxis phosphatase, Chez [K03414]
- C380_20705: response regulator receiver modulated CheB methylesterase [K03412; EC 3.1.1.61, 3.5.1.44]
- C380_21980: cheb methylesterase [K03412; EC 3.1.1.61, 3.5.1.44]
- C380_18495: putative CheW protein [K03415]
- C380_20710: chemoreceptor glutamine deamidase CheD [K03411; EC 3.5.1.44]
- C380_20715: chemotaxis protein CheR [K00575; EC 2.1.1.80]
- C380_21975: CheR-type MCP methyltransferase [K00575; EC 2.1.1.80]
- C380_20805: flagellar motor switch protein FliG [K02410]
- C380_20775: flagellar motor switch protein FliM [K02416]
- C380_20770: flagellar motor switch protein flin [K02417]
- C380_20855: flagellar motor stator protein MotA [K02556]
- C380_20860: OmpA/MotB domain-containing protein [K02557]
